Phosphonate and phosphinate metabolism in Pedobacter saltans (strain ATCC 51119 / DSM 12145 / JCM 21818 / LMG 10337 / NBRC 100064 / NCIMB 13643)
Subsystem of Path2Models BMID000000140509, a genome-scale metabolic model of Pedobacter saltans (strain ATCC 51119 / DSM 12145 / JCM 21818 / LMG 10337 / NBRC 100064 / NCIMB 13643). It holds 2 reactions and 2 genes.
The model assigns no subsystems; reactions are grouped by the KEGG pathway of their KEGG reaction, so a group may be only a fragment of its pathway. Arrows are two-way because the pipeline did not curate directions.

1. Phosphonoacetate phosphonohydrolase, EC 3.11.1.2
   H2O + hydrogen phosphonatoacetate(2-) <-> H(+) + acetate + phosphate  (intracellular)
   Genes: Pedsa_1623
   KEGG R00318

2. alpha-D-Ribose-1,2-cyclic-phosphate-5-phosphate + H2O <=> D-Ribose 1,5-bisphosphate, EC 3.1.4.55
   kegg_C20440 + H2O <-> alpha-D-ribose 1,5-bisphosphate  (intracellular)
   Genes: Pedsa_0860
   KEGG R10205

Genes: Pedsa_1623, Pedsa_0860